A KEGG organism pathway
Organism: Bacillus sp. KICET-3 (Prokaryotes > Bacteria > Bacilli > Bacillus)
Genes are placed on KEGG's reference pathway by orthology. The organism may not use every step.
Only part of this genome's gene assignments is listed here.

## Reactions
- Acetyl-CoA => Malonyl-CoA. ATP + Acetyl-CoA + HCO3- <=> ADP + Orthophosphate + Malonyl-CoA (R00742, EC 6.4.1.2). Catalysed by acetyl-CoA carboxylase, biotin carboxylase subunit: accC (R5H20_14825); acetyl-CoA carboxylase carboxyl transferase subunit beta: accD (R5H20_17295).
- Succinate <=> Fumarate. Quinone + Succinate <=> Hydroquinone + Fumarate (R02164, EC 1.3.5.1). Catalysed by succinate dehydrogenase iron-sulfur subunit: sdhB (R5H20_16915).
- Fumarate <=> (S)-Malate. (S)-Malate <=> Fumarate + H2O (R01082, EC 4.2.1.2). Catalysed by fumarate hydratase, class II: fumC (R5H20_19385).
- Pyruvate => Oxaloacetate. ATP + Pyruvate + HCO3- <=> ADP + Orthophosphate + Oxaloacetate (R00344, EC 6.4.1.1). Catalysed by pyruvate carboxylase: pyc (R5H20_08535).
- Succinate => Succinyl-CoA. ATP + Succinate + CoA <=> ADP + Orthophosphate + Succinyl-CoA (R00405, EC 6.2.1.5). Catalysed by succinyl-CoA synthetase alpha subunit: sucD (R5H20_09180); succinyl-CoA synthetase beta subunit: sucC (R5H20_09175).
- 2-Oxoglutarate => Isocitrate. Isocitrate + NADP+ <=> 2-Oxoglutarate + CO2 + NADPH + H+ (R00267, EC 1.1.1.42). Catalysed by isocitrate dehydrogenase: icd (R5H20_17255).
- 10-Formyltetrahydrofolate => 5,10-Methenyltetrahydrofolate. 5,10-Methenyltetrahydrofolate + H2O <=> 10-Formyltetrahydrofolate + H+ (R01655, EC 3.5.4.9). Catalysed by methylenetetrahydrofolate dehydrogenase (NADP+) / methenyltetrahydrofolate cyclohydrolase: folD (R5H20_14810).
- 5,10-Methenyltetrahydrofolate => 5,10-Methylenetetrahydrofolate. 5,10-Methylenetetrahydrofolate + NADP+ <=> 5,10-Methenyltetrahydrofolate + NADPH (R01220, EC 1.5.1.5). Catalysed by methylenetetrahydrofolate dehydrogenase (NADP+) / methenyltetrahydrofolate cyclohydrolase: folD.
- Acetyl-CoA <=> Acetyl phosphate. Acetyl-CoA + Orthophosphate <=> CoA + Acetyl phosphate (R00230, EC 2.3.1.8). Catalysed by phosphate acetyltransferase: pta (R5H20_21675).

This pathway is Carbon fixation pathways in prokaryotes - Bacillus sp. KICET-3.
KEGG pathway bakc00720
Class: Metabolism > Energy metabolism

Carbon fixation is an important pathway for autotrophs living in various environments. Plants and cyanobacteria fix CO2 as organic compounds using solar energy mainly by the reductive pentose phosphate cycle (also called Calvin cycle, Calvin-Benson cycle, or Calvin-Benson-Bassham cycle). There are, at least, five additional carbon fixation pathways known to exist in autotrophic bacteria and archaea, which differ in reducing compounds, energy source, and oxygen sensitivity of enzymes. (i) The reductive citric acid cycle (Arnon-Buchanan cycle) is found in microaerophiles and anaerobes, such as green sulfur bacteria. In one complete turn of this cycle, four molecules of CO2 are fixed by the enzymes that are sensitive to oxygen, resulting in the production of one molecule of oxaloacetate, which is itself an intermediate of the cycle. (ii) The reductive acetyl-CoA pathway (Wood-Ljungdahl pathway) is found in strictly anaerobic bacteria and archaea (Proteobacteria, Planctomycetes, Spirochaetes, and Euryarchaeota), some of which are methane-forming. A bifunctional enzyme, carbon monoxide dehydrogenase/acetyl-CoA synthase, catalyzes the reactions from CO2 to CO and from CO2 to a methyl group, and then to generate acetyl-CoA. (iii) The 3-hydroxypropionate bicycle is found in some green non-sulphur bacteria of the family Chloroflexaceae. In one complete turn of this bicycle, three molecules of bicarbonate are converted into one molecule of pyruvate. In addition, this bicycle provides the secondary benefit of useful intermediates for biosynthesis: acetyl-CoA, glyoxylate, and succinyl-CoA. (iv) The hydroxypropionate-hydroxybutyrate cycle is found in aerobic Crenarchaeota, Acidianus, Metallosphaera, and Sulfolobales. Some of the intermediates and the carboxylation reactions are the same as in the 3-hydroxypropionate bicycle. One complete turn of this cycle generates two molecules of acetyl-CoA, one of which is reutilized in the the cycle and the other is removed for cell material biosynthesis. (v) The dicarboxylate-hydroxybutyrate cycle was named after its intermediates: succinate (a kind of dicarboxylate) and hydroxybutyrate. This cycle has been found only in Ignicoccus hospitals, a strictly anaerobic hyperthermophilic archaea. Recent genome study suggests that this cycle may exist in Desulfurococcales (to which Ignicoccus belongs) and Thermoproteales (a taxon close to the origin of archaea). The first half of the cycle, from acetyl-CoA to succinate-CoA, corresponds to the reductive citric acid cycle and the latter half of the cycle, from succinate-CoA to two molecules of acetyl-CoA, corresponds to the hydroxypropionate-hydroxybutyrate cycle.

## Modules complete in this genome
- Phosphate acetyltransferase-acetate kinase pathway, acetyl-CoA => acetate (M00579)
